A KEGG organism pathway
Organism: Burkholderia sp. CCGE1001 (Prokaryotes > Bacteria > Betaproteobacteria > Burkholderia) (part 2 of 3)
Derived from the reference map by orthology, which does not show that the pathway is active here.

## Further reactions
5-Oxopentanoate <=> Glutarate. 5-Oxopentanoate + NAD+ + H2O <=> Glutarate + NADH + H+ (R02401, EC 1.2.1.20). Catalysed by succinate-semialdehyde dehydrogenase / glutarate-semialdehyde dehydrogenase: BC1001_1558, BC1001_2014, BC1001_4152, BC1001_4828, BC1001_5131.
Glutarate <=> Glutaryl-CoA. Glutarate + Succinyl-CoA <=> Glutaryl-CoA + Succinate (R13035, EC 2.8.3.-). Catalysed by glutaryl-CoA transferase: BC1001_2470.
Glutaryl-CoA <=> Crotonoyl-CoA. Glutaryl-CoA + Electron-transferring flavoprotein <=> Crotonoyl-CoA + Reduced electron-transferring flavoprotein + CO2 (R02488, EC 1.3.8.6). Catalysed by glutaryl-CoA dehydrogenase: BC1001_0486.
L-Lysine <=> D-Lysine (R00460, EC 5.1.1.10). Catalysed by amino-acid racemase: BC1001_2312.
D-Lysine <=> 6-Amino-2-oxohexanoate (R13034). Catalysed by D-lysine oxidase: BC1001_3929, BC1001_4171.
Delta1-Piperideine-2-carboxylate <=> L-Pipecolate. L-Pipecolate + NADP+ <=> Delta1-Piperideine-2-carboxylate + NADPH + H+ (R02203, EC 1.5.1.1). Catalysed by 1-piperideine-2-carboxylate/1-pyrroline-2-carboxylate reductase [NAD(P)H]: BC1001_5631.
L-2-Aminoadipate 6-semialdehyde <=> L-2-Aminoadipate (R13037). Catalysed by L-aminoadipate-semialdehyde dehydrogenase: BC1001_5034.
p-Tolualdehyde <=> Toluate. p-Tolualdehyde + NADP+ + H2O <=> Toluate + NADPH + H+ (R05289, EC 1.2.1.28). Catalysed by benzaldehyde dehydrogenase (NAD): BC1001_4356, BC1001_4368, BC1001_4386.
2-Methylbenzaldehyde <=> o-Toluate. 2-Methylbenzaldehyde + NADP+ + H2O <=> o-Toluate + NADPH + H+ (R05663, EC 1.2.1.28). Catalysed by benzaldehyde dehydrogenase (NAD): BC1001_4356, BC1001_4368, BC1001_4386.
3-Methylbenzaldehyde <=> m-Methylbenzoate. 3-Methylbenzaldehyde + NADP+ + H2O <=> m-Methylbenzoate + NADPH + H+ (R05664, EC 1.2.1.28). Catalysed by benzaldehyde dehydrogenase (NAD): BC1001_4356, BC1001_4368, BC1001_4386.
Formylmethanofuran <=> 5-Formyl-5,6,7,8-tetrahydromethanopterin. Formylmethanofuran + 5,6,7,8-Tetrahydromethanopterin <=> Methanofuran + 5-Formyl-5,6,7,8-tetrahydromethanopterin (R03390, EC 2.3.1.101). Catalysed by formylmethanofuran--tetrahydromethanopterin N-formyltransferase: BC1001_3973.
5-Formyl-5,6,7,8-tetrahydromethanopterin <=> 5,10-Methenyltetrahydromethanopterin. 5,10-Methenyltetrahydromethanopterin + H2O <=> 5-Formyl-5,6,7,8-tetrahydromethanopterin + H+ (R03464, EC 3.5.4.27). Catalysed by methenyltetrahydromethanopterin cyclohydrolase: BC1001_3948.
Acetate <=> Acetyl-CoA. ATP + Acetate + CoA <=> AMP + Diphosphate + Acetyl-CoA (R00235, EC 6.2.1.1). Catalysed by acetyl-CoA synthetase: BC1001_1157, BC1001_3824.
10-Formyltetrahydrofolate <=> 5,10-Methenyltetrahydrofolate. 5,10-Methenyltetrahydrofolate + H2O <=> 10-Formyltetrahydrofolate + H+ (R01655, EC 3.5.4.9). Catalysed by methylenetetrahydrofolate dehydrogenase (NADP+) / methenyltetrahydrofolate cyclohydrolase: BC1001_2307.
5,10-Methenyltetrahydrofolate <=> 5,10-Methylenetetrahydrofolate. 5,10-Methylenetetrahydrofolate + NADP+ <=> 5,10-Methenyltetrahydrofolate + NADPH (R01220, EC 1.5.1.5). Catalysed by methylenetetrahydrofolate dehydrogenase (NADP+) / methenyltetrahydrofolate cyclohydrolase: BC1001_2307.
5,10-Methylenetetrahydrofolate <=> 5-Methyltetrahydrofolate. 5-Methyltetrahydrofolate + NAD+ <=> 5,10-Methylenetetrahydrofolate + NADH + H+ (R07168, EC 1.5.1.54). Catalysed by methylenetetrahydrofolate reductase (NADH): BC1001_3358.
Naphthalene <=> cis-1,2-Dihydronaphthalene-1,2-diol. Naphthalene + Oxygen + NADH + H+ <=> cis-1,2-Dihydronaphthalene-1,2-diol + NAD+ (R02968, EC 1.14.12.12). Catalysed by naphthalene 1,2-dioxygenase ferredoxin component: BC1001_0578; naphthalene 1,2-dioxygenase ferredoxin reductase component: BC1001_0575.
Nicotinate <=> 6-Hydroxynicotinate. Nicotinate + H2O + 2 Ferricytochrome <=> 6-Hydroxynicotinate + 2 Ferrocytochrome + 2 H+ (R09473, EC 1.17.2.1). Catalysed by nicotinate dehydrogenase subunit A: BC1001_4281, BC1001_5752; nicotinate dehydrogenase subunit B: BC1001_4280, BC1001_5753.
(2R)-3-Sulfolactate <=> 3-Sulfopyruvate. (2R)-3-Sulfolactate + NAD+ <=> 3-Sulfopyruvate + NADH + H+ (R07136, EC 1.1.1.37). Catalysed by malate dehydrogenase: BC1001_4885.
D-Galactonate <=> 2-Dehydro-3-deoxy-D-galactonate. D-Galactonate <=> 2-Dehydro-3-deoxy-D-galactonate + H2O (R03033, EC 4.2.1.6). Catalysed by galactonate dehydratase: BC1001_1631, BC1001_2951.
3-Oxopropanoate <=> Acetyl-CoA. 3-Oxopropanoate + CoA + NAD+ <=> Acetyl-CoA + CO2 + NADH + H+ (R00705, EC 1.2.1.18, 1.2.1.27). Catalysed by malonate-semialdehyde dehydrogenase (acetylating) / methylmalonate-semialdehyde dehydrogenase: BC1001_3543, BC1001_3823, BC1001_5340.
3-Oxopropanoate <=> Acetyl-CoA. 3-Oxopropanoate + CoA + NADP+ <=> Acetyl-CoA + CO2 + NADPH + H+ (R00706, EC 1.2.1.18). Catalysed by malonate-semialdehyde dehydrogenase (acetylating) / methylmalonate-semialdehyde dehydrogenase: BC1001_3543, BC1001_3823, BC1001_5340.
(S)-Malate <=> Pyruvate + CO2. (S)-Malate + NADP+ <=> Pyruvate + CO2 + NADPH + H+ (R00216, EC 1.1.1.40). Catalysed by malate dehydrogenase (oxaloacetate-decarboxylating)(NADP+): BC1001_3040, BC1001_3311.
Methanol <=> Formaldehyde. Methanol + 2 Ferricytochrome cL <=> Formaldehyde + 2 Ferrocytochrome cL + 2 H+ (R01146, EC 1.1.2.10). Catalysed by lanthanide-dependent methanol dehydrogenase: BC1001_3943.
Acetaldehyde <=> Acetate. Acetaldehyde + NAD+ + H2O <=> Acetate + NADH + H+ (R00710, EC 1.2.1.3). Catalysed by aldehyde dehydrogenase (NAD+): BC1001_0591, BC1001_0859, BC1001_1469, BC1001_4649, BC1001_5143, BC1001_5191, BC1001_5245.
Acetaldehyde <=> Acetate. Acetaldehyde + NADP+ + H2O <=> Acetate + NADPH + H+ (R00711, EC 1.2.1.-). Catalysed by aldehyde dehydrogenase: BC1001_0030.
Acetylene <=> Ethylene. Acetylene + Reduced ferredoxin + 2 H+ + ATP + H2O <=> Ethylene + Oxidized ferredoxin + ADP + Orthophosphate (R05496, EC 1.18.6.1). Catalysed by nitrogenase molybdenum-iron protein alpha chain: nifD2 (BC1001_PA6476); nitrogenase iron protein NifH: nifH1 (BC1001_PA6446), nifH2 (BC1001_PA6477); nitrogenase molybdenum-iron protein beta chain: nifK (BC1001_PA6475).
Glycolaldehyde <=> Glycolate. Glycolaldehyde + NAD+ + H2O <=> Glycolate + NADH + H+ (R01333, EC 1.2.1.21). Catalysed by lactaldehyde dehydrogenase / glycolaldehyde dehydrogenase: BC1001_1633.
Glycolate <=> Glyoxylate. Glycolate + NADP+ <=> Glyoxylate + NADPH + H+ (R00465, EC 1.1.1.79). Catalysed by glyoxylate/hydroxypyruvate/2-ketogluconate reductase: BC1001_1506, BC1001_2566; glyoxylate/hydroxypyruvate reductase: BC1001_0165, BC1001_4402, BC1001_5141.
Glycolate <=> Glyoxylate. Glycolate + Oxygen <=> Glyoxylate + Hydrogen peroxide (R00475, EC 1.1.3.15). Catalysed by glycolate dehydrogenase FAD-linked subunit: BC1001_0433; glycolate dehydrogenase FAD-binding subunit: BC1001_0432; glycolate dehydrogenase iron-sulfur subunit: BC1001_0431.
Glycolate <=> Glyoxylate. Glycolate + Acceptor <=> Glyoxylate + Reduced acceptor (R00476, EC 1.1.99.14). Catalysed by glycolate dehydrogenase FAD-linked subunit: BC1001_0433; glycolate dehydrogenase FAD-binding subunit: BC1001_0432; glycolate dehydrogenase iron-sulfur subunit: BC1001_0431.
Fumarate + Acetoacetate <=> 4-Fumarylacetoacetate. Acetoacetate + Fumarate <=> 4-Fumarylacetoacetate + H2O (R01364, EC 3.7.1.2). Catalysed by fumarylacetoacetase: BC1001_0490; fumarylacetoacetate (FAA) hydrolase: BC1001_0210.
(S)-Malate <=> Glyoxylate. (S)-Malate + CoA <=> Acetyl-CoA + H2O + Glyoxylate (R00472, EC 2.3.3.9). Catalysed by malate synthase: BC1001_1640.
Pyruvate <=> Phosphoenolpyruvate. ATP + Pyruvate <=> ADP + Phosphoenolpyruvate (R00200, EC 2.7.1.40). Catalysed by pyruvate kinase: BC1001_2924.
Phosphoenolpyruvate <=> 3-Phosphonopyruvate (R00661, EC 5.4.2.9). Catalysed by phosphoenolpyruvate phosphomutase: BC1001_5203.
3-Phosphonopyruvate <=> Phosphonoacetaldehyde. 3-Phosphonopyruvate <=> Phosphonoacetaldehyde + CO2 (R04053, EC 4.1.1.82). Catalysed by phosphonopyruvate decarboxylase: BC1001_5204.
Phosphonoacetaldehyde <=> Acetaldehyde. Phosphonoacetaldehyde + H2O <=> Acetaldehyde + Orthophosphate (R00747, EC 3.11.1.1). Catalysed by phosphonoacetaldehyde hydrolase: BC1001_1573.
Phosphonoacetaldehyde <=> Phosphonoacetate. Phosphonoacetaldehyde + NAD+ + H2O <=> Phosphonoacetate + NADH + H+ (R04251, EC 1.2.1.-). Catalysed by phosphonoacetaldehyde dehydrogenase: BC1001_5540.
Phosphonoacetate <=> Acetate. Phosphonoacetate + H2O <=> Acetate + Orthophosphate (R00318, EC 3.11.1.2). Catalysed by phosphonoacetate hydrolase: BC1001_5539.
Pyruvate <=> Acetyl-CoA. Pyruvate + CoA + NAD+ <=> Acetyl-CoA + CO2 + NADH + H+ (R00209, EC 1.2.1.104). Catalysed by pyruvate dehydrogenase E1 component: BC1001_2304, BC1001_3593; dihydrolipoyl dehydrogenase: BC1001_1392, BC1001_2302; pyruvate dehydrogenase E2 component (dihydrolipoyllysine-residue acetyltransferase): BC1001_2303.
Pyruvate + Succinate semialdehyde <=> 2,4-Dihydroxyhept-2-enedioate. Succinate semialdehyde + Pyruvate <=> 2,4-Dihydroxyhept-2-enedioate (R01647, EC 4.1.2.52). Catalysed by 4-hydroxy-2-oxoheptanedioate aldolase: BC1001_5330.
Succinate semialdehyde <=> Succinate. Succinate semialdehyde + NAD+ + H2O <=> Succinate + NADH + H+ (R00713, EC 1.2.1.16). Catalysed by succinate-semialdehyde dehydrogenase / glutarate-semialdehyde dehydrogenase: BC1001_1558, BC1001_2014, BC1001_4152, BC1001_4828, BC1001_5131.
Succinate semialdehyde <=> Succinate. Succinate semialdehyde + NADP+ + H2O <=> Succinate + NADPH + H+ (R00714, EC 1.2.1.16, 1.2.1.79). Catalysed by succinate-semialdehyde dehydrogenase / glutarate-semialdehyde dehydrogenase: BC1001_1558, BC1001_2014, BC1001_4152, BC1001_4828, BC1001_5131.
(S)-3-Hydroxybutanoyl-CoA <=> Acetoacetyl-CoA. (S)-3-Hydroxybutanoyl-CoA + NADP+ <=> Acetoacetyl-CoA + NADPH + H+ (R01976, EC 1.1.1.157). Catalysed by 3-hydroxybutyryl-CoA dehydrogenase: BC1001_1112, BC1001_4848.
4-Methylcatechol <=> 3-Methyl-cis,cis-hexadienedioate. 4-Methylcatechol + Oxygen <=> 3-Methyl-cis,cis-hexadienedioate (R05299, EC 1.13.11.1). Catalysed by catechol 1,2-dioxygenase: BC1001_0621, BC1001_1340.
3-Methyl-cis,cis-hexadienedioate <=> 3-Methylmuconolactone (R09229, EC 5.5.1.1). Catalysed by muconate cycloisomerase: BC1001_1338, BC1001_2044.
Oxaloacetate <=> Phosphoenolpyruvate. GTP + Oxaloacetate <=> GDP + Phosphoenolpyruvate + CO2 (R00431, EC 4.1.1.32). Catalysed by phosphoenolpyruvate carboxykinase (GTP): BC1001_0045.
Oxaloacetate <=> Phosphoenolpyruvate. ITP + Oxaloacetate <=> IDP + Phosphoenolpyruvate + CO2 (R00726, EC 4.1.1.32). Catalysed by phosphoenolpyruvate carboxykinase (GTP): BC1001_0045.
L-Glutamate <=> L-Glutamine. 2 L-Glutamate + NADP+ <=> L-Glutamine + 2-Oxoglutarate + NADPH + H+ (R00114, EC 1.4.1.13). Catalysed by glutamate synthase (NADPH) large chain: BC1001_3230; glutamate synthase (NADPH) small chain: BC1001_3229.
L-Glutamate <=> 2-Oxoglutarate. L-Glutamate + NAD+ + H2O <=> 2-Oxoglutarate + Ammonia + NADH + H+ (R00243, EC 1.4.1.2, 1.4.1.3). Catalysed by glutamate dehydrogenase (NAD(P)+): BC1001_3007; glutamate dehydrogenase: BC1001_4147.
2-Oxoglutarate <=> Succinyl-CoA. 2-Oxoglutarate + CoA + NAD+ <=> Succinyl-CoA + CO2 + NADH + H+ (R08549, EC 1.2.1.105). Catalysed by 2-oxoglutarate dehydrogenase E1 component: BC1001_1390, BC1001_4352; dihydrolipoyl dehydrogenase: BC1001_1392, BC1001_2302; 2-oxoglutarate dehydrogenase E2 component (dihydrolipoamide succinyltransferase): BC1001_1391.
4-Aminobutanoate <=> Succinate semialdehyde. 4-Aminobutanoate + 2-Oxoglutarate <=> Succinate semialdehyde + L-Glutamate (R01648, EC 2.6.1.19). Catalysed by 4-aminobutyrate aminotransferase: BC1001_4151.
L-Glutamate <=> L-Glutamyl-tRNA(Glu). tRNA(Glu) + L-Glutamate + ATP <=> L-Glutamyl-tRNA(Glu) + Diphosphate + AMP (R05578, EC 6.1.1.17). Catalysed by glutamyl-tRNA synthetase: BC1001_2203.
L-Glutamyl-tRNA(Glu) <=> (S)-4-Amino-5-oxopentanoate. L-Glutamyl-tRNA(Glu) + NADPH + H+ <=> (S)-4-Amino-5-oxopentanoate + tRNA(Glu) + NADP+ (R04109, EC 1.2.1.70). Catalysed by glutamyl-tRNA reductase: BC1001_3160.
(S)-4-Amino-5-oxopentanoate <=> 5-Aminolevulinate. 5-Aminolevulinate <=> (S)-4-Amino-5-oxopentanoate (R02272, EC 5.4.3.8). Catalysed by glutamate-1-semialdehyde 2,1-aminomutase: BC1001_2719.
5-Aminolevulinate <=> Porphobilinogen. 2 5-Aminolevulinate <=> Porphobilinogen + 2 H2O (R00036, EC 4.2.1.24). Catalysed by porphobilinogen synthase: BC1001_3251.
Porphobilinogen <=> Hydroxymethylbilane. 4 Porphobilinogen + H2O <=> Hydroxymethylbilane + 4 Ammonia (R00084, EC 2.5.1.61). Catalysed by hydroxymethylbilane synthase: BC1001_0821.
Hydroxymethylbilane <=> Uroporphyrinogen III. Hydroxymethylbilane <=> Uroporphyrinogen III + H2O (R03165, EC 4.2.1.75). Catalysed by uroporphyrinogen III methyltransferase / synthase: BC1001_0822.
Uroporphyrinogen III <=> Precorrin 2. 2 S-Adenosyl-L-methionine + Uroporphyrinogen III <=> 2 S-Adenosyl-L-homocysteine + Precorrin 2 (R03194, EC 2.1.1.107). Catalysed by uroporphyrin-III C-methyltransferase: BC1001_0734, BC1001_1637, BC1001_5805; uroporphyrinogen III methyltransferase / synthase: BC1001_0822.
Isocitrate <=> Glyoxylate. Isocitrate <=> Succinate + Glyoxylate (R00479, EC 4.1.3.1). Catalysed by isocitrate/methylisocitrate lyase: BC1001_2195.
3-Phospho-D-glycerate <=> 3-Phosphonooxypyruvate. 3-Phospho-D-glycerate + NAD+ <=> 3-Phosphonooxypyruvate + NADH + H+ (R01513, EC 1.1.1.95). Catalysed by D-3-phosphoglycerate dehydrogenase / 2-oxoglutarate reductase: BC1001_0044, BC1001_4436.
Glycerone phosphate <=> Methylglyoxal. Glycerone phosphate <=> Methylglyoxal + Orthophosphate (R01016, EC 4.2.3.3). Catalysed by methylglyoxal synthase: BC1001_1043.
D-Fructose 6-phosphate <=> D-Erythrose 4-phosphate. D-Fructose 6-phosphate + Orthophosphate <=> Acetyl phosphate + D-Erythrose 4-phosphate + H2O (R00761, EC 4.1.2.22). Catalysed by xylulose-5-phosphate/fructose-6-phosphate phosphoketolase: BC1001_3626.
D-Ribose 5-phosphate <=> 5-Phospho-alpha-D-ribose 1-diphosphate. ATP + D-Ribose 5-phosphate <=> AMP + 5-Phospho-alpha-D-ribose 1-diphosphate (R01049, EC 2.7.6.1). Catalysed by ribose-phosphate pyrophosphokinase: BC1001_0300.
D-Lysine <=> 6-Amino-2-oxohexanoate. D-Lysine + 2-Oxo acid <=> 6-Amino-2-oxohexanoate + D-Amino acid (R02851, EC 2.6.1.21). Catalysed by D-alanine transaminase: BC1001_0227.
Delta1-Piperideine-2-carboxylate <=> L-Pipecolate. L-Pipecolate + NAD+ <=> Delta1-Piperideine-2-carboxylate + NADH + H+ (R02201, EC 1.5.1.1). Catalysed by 1-piperideine-2-carboxylate/1-pyrroline-2-carboxylate reductase [NAD(P)H]: BC1001_5631.
L-Serine <=> O-Acetyl-L-serine. L-Serine + Acetyl-CoA <=> O-Acetyl-L-serine + CoA (R00586, EC 2.3.1.30). Catalysed by serine O-acetyltransferase: BC1001_2229, BC1001_4336.
L-Serine <=> 5,10-Methylenetetrahydromethanopterin. L-Serine + 5,6,7,8-Tetrahydromethanopterin <=> 5,10-Methylenetetrahydromethanopterin + Glycine + H2O (R09099, EC 2.1.2.1). Catalysed by glycine hydroxymethyltransferase: BC1001_0475, BC1001_5837, glyA.
5,10-Methylenetetrahydromethanopterin <=> 5,10-Methenyltetrahydromethanopterin. 5,10-Methylenetetrahydromethanopterin + NADP+ <=> 5,10-Methenyltetrahydromethanopterin + NADPH (R08059, EC 1.5.1.-). Catalysed by methylene-tetrahydromethanopterin dehydrogenase: BC1001_3946.
2-Phospho-D-glycerate <=> 3-Phospho-D-glycerate (R01518, EC 5.4.2.11). Catalysed by 2,3-bisphosphoglycerate-dependent phosphoglycerate mutase: BC1001_0257; 2,3-bisphosphoglycerate-dependent phosphoglycerate mutase: BC1001_2992.
alpha-D-Glucose 6-phosphate <=> beta-D-Fructose 6-phosphate (R02740, EC 5.3.1.9). Catalysed by glucose-6-phosphate isomerase: BC1001_1697.
Toluate <=> cis-1,2-Dihydroxy-4-methylcyclohexa-3,5-diene-1-carboxylate. Toluate + Oxygen + NADPH + H+ <=> cis-1,2-Dihydroxy-4-methylcyclohexa-3,5-diene-1-carboxylate + NADP+ (R05291, EC 1.14.12.-). Catalysed by benzoate/toluate 1,2-dioxygenase subunit alpha: BC1001_1341; benzoate/toluate 1,2-dioxygenase subunit beta: BC1001_1342; benzoate/toluate 1,2-dioxygenase reductase component: BC1001_1343.
cis-1,2-Dihydroxy-4-methylcyclohexa-3,5-diene-1-carboxylate <=> 4-Methylcatechol. cis-1,2-Dihydroxy-4-methylcyclohexa-3,5-diene-1-carboxylate + NADP+ <=> 4-Methylcatechol + CO2 + NADPH + H+ (R05293, EC 1.3.1.67). Catalysed by dihydroxycyclohexadiene carboxylate dehydrogenase: BC1001_1344.
Homogentisate <=> 4-Maleylacetoacetate. Homogentisate + Oxygen <=> 4-Maleylacetoacetate (R02519, EC 1.13.11.5). Catalysed by homogentisate 1,2-dioxygenase: BC1001_0489.
4-Maleylacetoacetate <=> 4-Fumarylacetoacetate (R03181, EC 5.2.1.2). Catalysed by maleylacetoacetate isomerase: BC1001_0292, BC1001_0581.
Benzene-1,2,4-triol <=> 2-Maleylacetate. Benzene-1,2,4-triol + Oxygen <=> 2-Maleylacetate (R03891, EC 1.13.11.37). Catalysed by hydroxyquinol 1,2-dioxygenase: BC1001_5757.
Benzene-1,2,4-triol <=> 3-Hydroxy-cis,cis-muconate. Benzene-1,2,4-triol + Oxygen <=> 3-Hydroxy-cis,cis-muconate (R04061, EC 1.13.11.37). Catalysed by hydroxyquinol 1,2-dioxygenase: BC1001_5757.
2,5-Dihydroxybenzoate <=> Maleylpyruvate. 2,5-Dihydroxybenzoate + Oxygen <=> Maleylpyruvate (R02656, EC 1.13.11.4). Catalysed by gentisate 1,2-dioxygenase: BC1001_0579.
3-Fumarylpyruvate <=> Fumarate + Pyruvate. 3-Fumarylpyruvate + H2O <=> Fumarate + Pyruvate (R01085, EC 3.7.1.20). Catalysed by fumarylpyruvate hydrolase: BC1001_0291, BC1001_0580.
4-Hydroxybenzoate <=> Phenol. 4-Hydroxybenzoate <=> Phenol + CO2 (R01238, EC 4.1.1.61). Catalysed by flavin prenyltransferase: BC1001_3164.
3,4-Dihydroxybenzoate <=> 3-Carboxy-cis,cis-muconate. 3,4-Dihydroxybenzoate + Oxygen <=> 3-Carboxy-cis,cis-muconate (R01631, EC 1.13.11.3). Catalysed by protocatechuate 3,4-dioxygenase, alpha subunit: BC1001_5049; protocatechuate 3,4-dioxygenase, beta subunit: BC1001_5050.
Formate <=> CO2. Formate + NAD+ <=> H+ + CO2 + NADH (R00519, EC 1.17.1.9). Catalysed by formate dehydrogenase major subunit: BC1001_2652; formate dehydrogenase iron-sulfur subunit: BC1001_2651; formate dehydrogenase subunit delta: BC1001_2653; formate dehydrogenase subunit gamma: BC1001_2650.
4-Hydroxybenzoate <=> 3,4-Dihydroxybenzoate. 4-Hydroxybenzoate + Oxygen + NADPH + H+ <=> 3,4-Dihydroxybenzoate + NADP+ + H2O (R01298, EC 1.14.13.2). Catalysed by p-hydroxybenzoate 3-monooxygenase: BC1001_1548.
Benzoyl-CoA <=> 2,3-Epoxy-2,3-dihydrobenzoyl-CoA. Benzoyl-CoA + NADPH + H+ + Oxygen <=> 2,3-Epoxy-2,3-dihydrobenzoyl-CoA + NADP+ + H2O (R09555, EC 1.14.13.208). Catalysed by benzoyl-CoA 2,3-epoxidase subunit A: BC1001_2389; benzoyl-CoA 2,3-epoxidase subunit B: BC1001_2390.
4-Hydroxybenzoate <=> 4-Hydroxybenzoyl-CoA. 4-Hydroxybenzoyl-CoA + H2O <=> 4-Hydroxybenzoate + CoA (R01301, EC 3.1.2.23). Catalysed by 4-hydroxybenzoyl-CoA thioesterase: BC1001_4667.
Benzoate <=> Benzoyl-CoA. ATP + Benzoate + CoA <=> AMP + Diphosphate + Benzoyl-CoA (R01422, EC 6.2.1.25). Catalysed by benzoate-CoA ligase: BC1001_2395.
Benzoate <=> (1R,6S)-1,6-Dihydroxycyclohexa-2,4-diene-1-carboxylate. Benzoate + NADPH + H+ + Oxygen <=> (1R,6S)-1,6-Dihydroxycyclohexa-2,4-diene-1-carboxylate + NADP+ (R05622, EC 1.14.12.10). Catalysed by benzoate/toluate 1,2-dioxygenase subunit alpha: BC1001_1341; benzoate/toluate 1,2-dioxygenase subunit beta: BC1001_1342; benzoate/toluate 1,2-dioxygenase reductase component: BC1001_1343.
6-Hydroxynicotinate <=> 6-Oxo-1,4,5,6-tetrahydronicotinate. 6-Hydroxynicotinate + Reduced ferredoxin <=> 6-Oxo-1,4,5,6-tetrahydronicotinate + Oxidized ferredoxin (R03164, EC 1.3.7.1). Catalysed by 6-hydroxynicotinate reductase: BC1001_4289.
6-Oxo-1,4,5,6-tetrahydronicotinate <=> 2-Formylglutarate. 6-Oxo-1,4,5,6-tetrahydronicotinate + 2 H2O <=> 2-Formylglutarate + Ammonia (R07984, EC 3.5.2.18). Catalysed by enamidase: BC1001_4282.
Formaldehyde <=> Formate. Formaldehyde + NAD+ + H2O <=> Formate + NADH + H+ (R00604, EC 1.2.1.46). Catalysed by glutathione-independent formaldehyde dehydrogenase: BC1001_5835.
S-(Hydroxymethyl)glutathione <=> S-Formylglutathione. S-(Hydroxymethyl)glutathione + NAD+ <=> S-Formylglutathione + NADH + H+ (R06983, EC 1.1.1.284). Catalysed by S-(hydroxymethyl)glutathione dehydrogenase / alcohol dehydrogenase: BC1001_2901, flhA (BC1001_PA6253).
S-Formylglutathione <=> Formate. S-Formylglutathione + H2O <=> Formate + Glutathione (R00527, EC 3.1.2.12). Catalysed by S-formylglutathione hydrolase: BC1001_2900, BC1001_PA6248.
Formaldehyde <=> 5,10-Methylenetetrahydromethanopterin. 5,6,7,8-Tetrahydromethanopterin + Formaldehyde <=> 5,10-Methylenetetrahydromethanopterin + H2O (R08058, EC 4.2.1.147). Catalysed by 5,6,7,8-tetrahydromethanopterin hydro-lyase: BC1001_3951, BC1001_4826.
Toluene <=> 3-Cresol. Toluene + Oxygen + NADPH + H+ <=> 3-Cresol + NADP+ + H2O (R03562, EC 1.14.13.-). Catalysed by toluene monooxygenase system protein A: tmoA; toluene monooxygenase system protein B: tmoB; toluene monooxygenase system ferredoxin subunit: tmoC; toluene monooxygenase system protein D: tmoD; toluene monooxygenase system protein E: tmoE; toluene monooxygenase electron transfer component: tmoF.
3-Hydroxybenzaldehyde <=> 3-Hydroxybenzoate. 3-Hydroxybenzaldehyde + NAD+ + H2O <=> 3-Hydroxybenzoate + NADH + H+ (R07667, EC 1.2.1.28). Catalysed by benzaldehyde dehydrogenase (NAD): BC1001_4356, BC1001_4368, BC1001_4386.
Toluene <=> 4-Cresol. Toluene + NADH + H+ + Oxygen <=> 4-Cresol + NAD+ + H2O (R05666, EC 1.14.13.236). Catalysed by toluene monooxygenase system protein A: tmoA; toluene monooxygenase system protein B: tmoB; toluene monooxygenase system ferredoxin subunit: tmoC; toluene monooxygenase system protein D: tmoD; toluene monooxygenase system protein E: tmoE; toluene monooxygenase electron transfer component: tmoF.
4-Cresol <=> 4-Hydroxybenzaldehyde. 4-Cresol + 4 Oxidized azurin + H2O <=> 4-Hydroxybenzaldehyde + 4 Reduced azurin + 4 H+ (R02675, EC 1.17.9.1). Catalysed by 4-cresol dehydrogenase (hydroxylating) flavoprotein subunit: BC1001_1419.
4-Hydroxybenzaldehyde <=> 4-Hydroxybenzoate. 4-Hydroxybenzaldehyde + NAD+ + H2O <=> 4-Hydroxybenzoate + NADH + H+ (R01293, EC 1.2.1.28). Catalysed by benzaldehyde dehydrogenase (NAD): BC1001_4356, BC1001_4368, BC1001_4386.
D-Gluconic acid <=> 6-Phospho-D-gluconate. ATP + D-Gluconic acid <=> ADP + 6-Phospho-D-gluconate (R01737, EC 2.7.1.12). Catalysed by gluconokinase: BC1001_3010.
D-Gluconic acid <=> 2-Keto-D-gluconic acid. D-Gluconic acid + NADP+ <=> 2-Keto-D-gluconic acid + NADPH + H+ (R01739, EC 1.1.1.215). Catalysed by glyoxylate/hydroxypyruvate/2-ketogluconate reductase: BC1001_1506, BC1001_2566.
D-Gluconic acid <=> 2-Keto-D-gluconic acid. D-Gluconic acid + FAD <=> 2-Keto-D-gluconic acid + FADH2 (R01741, EC 1.1.99.3). Catalysed by gluconate 2-dehydrogenase (acceptor) , cytochrome c subunit: BC1001_5671.
2-Dehydro-3-deoxy-D-gluconate <=> (4S)-4,6-Dihydroxy-2,5-dioxohexanoate. 2-Dehydro-3-deoxy-D-gluconate + NAD+ <=> (4S)-4,6-Dihydroxy-2,5-dioxohexanoate + NADH + H+ (R01542, EC 1.1.1.127). Catalysed by 2-dehydro-3-deoxy-D-gluconate 5-dehydrogenase: BC1001_1555.
L-Aspartate 4-semialdehyde <=> (2S,4S)-4-Hydroxy-2,3,4,5-tetrahydrodipicolinate. L-Aspartate 4-semialdehyde + Pyruvate <=> (2S,4S)-4-Hydroxy-2,3,4,5-tetrahydrodipicolinate + H2O (R10147, EC 4.3.3.7). Catalysed by 4-hydroxy-tetrahydrodipicolinate synthase: BC1001_1194, BC1001_2261, BC1001_5038, BC1001_5287.
5-Hydroxyectoine <=> (2S,3S)-2-Acetamido-3-hydroxy-4-aminobutyrate. 5-Hydroxyectoine + H2O <=> (2S,3S)-2-Acetamido-3-hydroxy-4-aminobutyrate (R13638, EC 3.5.4.44). Catalysed by ectoine hydrolase: BC1001_4311.
(2S,3S)-2-Acetamido-3-hydroxy-4-aminobutyrate <=> 4-Amino-L-allothreonine. (2S,3S)-2-Acetamido-3-hydroxy-4-aminobutyrate + H2O <=> 4-Amino-L-allothreonine + Acetate (R13639, EC 3.5.1.125). Catalysed by N2-acetyl-L-2,4-diaminobutanoate deacetylase: BC1001_4310.
2-Oxohept-3-enedioate <=> 2,4-Dihydroxyhept-2-enedioate. 2-Oxohept-3-enedioate + H2O <=> 2,4-Dihydroxyhept-2-enedioate (R04132, EC 4.2.1.-). Catalysed by 2-oxo-hept-3-ene-1,7-dioate hydratase: BC1001_5331.
Pimeloyl-CoA <=> 6-Carboxyhex-2-enoyl-CoA. Pimeloyl-CoA + NAD+ <=> 6-Carboxyhex-2-enoyl-CoA + NADH + H+ (R05311, EC 1.3.1.62). Catalysed by pimeloyl-CoA dehydrogenase large subunit: BC1001_1103; pimeloyl-CoA dehydrogenase small subunit: BC1001_1104, BC1001_2405.
3-Hydroxypimeloyl-CoA <=> 3-Oxopimeloyl-CoA. 3-Hydroxypimeloyl-CoA + NAD+ <=> 3-Oxopimeloyl-CoA + NADH + H+ (R05305, EC 1.1.1.35). Catalysed by 3-hydroxyacyl-CoA dehydrogenase: BC1001_0376, BC1001_1687, BC1001_2403, BC1001_5941.
3-Oxopimeloyl-CoA <=> Glutaryl-CoA. 3-Oxopimeloyl-CoA + CoA <=> Glutaryl-CoA + Acetyl-CoA (R05586, EC 2.3.1.16). Catalysed by acetyl-CoA acyltransferase: BC1001_1686, BC1001_0377, BC1001_1322.
Xanthine <=> Urate. Xanthine + NAD+ + H2O <=> Urate + NADH + H+ (R02103, EC 1.17.1.4). Catalysed by xanthine dehydrogenase YagR molybdenum-binding subunit: BC1001_3643, BC1001_5210; xanthine dehydrogenase YagS FAD-binding subunit: BC1001_3644, BC1001_5211; xanthine dehydrogenase small subunit: BC1001_0499, BC1001_2669; xanthine dehydrogenase large subunit: BC1001_0500, BC1001_2670; xanthine dehydrogenase YagT iron-sulfur-binding subunit: BC1001_3645, BC1001_5212.
5-Hydroxyisourate <=> 5-Hydroxy-2-oxo-4-ureido-2,5-dihydro-1H-imidazole-5-carboxylate. 5-Hydroxyisourate + H2O <=> 5-Hydroxy-2-oxo-4-ureido-2,5-dihydro-1H-imidazole-5-carboxylate (R06601, EC 3.5.2.17). Catalysed by 5-hydroxyisourate hydrolase: BC1001_1459.
(S)-Allantoin <=> Allantoate. (S)-Allantoin + H2O <=> Allantoate (R02425, EC 3.5.2.5). Catalysed by allantoinase: BC1001_1454.
Allantoate <=> (S)-Ureidoglycolate + Urea. Allantoate + H2O <=> (S)-Ureidoglycolate + Urea (R02422, EC 3.5.3.4). Catalysed by allantoicase: BC1001_1456, BC1001_3030.
Urea <=> HCO3- + Ammonia. Urea + 2 H2O <=> HCO3- + 2 Ammonia (R13420, EC 3.5.1.5). Catalysed by urease subunit alpha: BC1001_0699; urease subunit beta: BC1001_0700; urease subunit gamma: BC1001_0701.
Ammonia <=> L-Glutamine. ATP + L-Glutamate + Ammonia <=> ADP + Orthophosphate + L-Glutamine (R00253, EC 6.3.1.2). Catalysed by glutamine synthetase: BC1001_1611, BC1001_2320, BC1001_4038, ipuC (BC1001_PA6451).
(S)-Allantoin <=> (R)(-)-Allantoin (R03925, EC 5.1.99.3). Catalysed by allantoin racemase: BC1001_1453.
Acrylic acid <=> Acrylamide. Acrylic acid + Ammonia <=> Acrylamide + H2O (R05551, EC 3.5.1.4). Catalysed by amidase: BC1001_0119, BC1001_4170.
Sulfate <=> Adenylyl sulfate. ADP + Sulfate <=> Orthophosphate + Adenylyl sulfate (R00530, EC 2.7.7.5). Catalysed by sulfate adenylyltransferase (ADP) / ATP adenylyltransferase: BC1001_3928.
3-Oxoadipate <=> 2-Maleylacetate. 3-Oxoadipate + NAD+ <=> 2-Maleylacetate + NADH + H+ (R02988, EC 1.3.1.32). Catalysed by maleylacetate reductase: BC1001_5755.
3-Oxoadipate <=> 2-Maleylacetate. 3-Oxoadipate + NADP+ <=> 2-Maleylacetate + NADPH + H+ (R02989, EC 1.3.1.32). Catalysed by maleylacetate reductase: BC1001_5755.
3-Oxoadipate <=> 3-Oxoadipyl-CoA. Succinyl-CoA + 3-Oxoadipate <=> Succinate + 3-Oxoadipyl-CoA (R02990, EC 2.8.3.6). Catalysed by 3-oxoadipate CoA-transferase, alpha subunit: BC1001_4295; 3-oxoadipate CoA-transferase, beta subunit: BC1001_4294.
Methanethiol <=> Hydrogen sulfide. Methanethiol + Oxygen + H2O <=> Hydrogen sulfide + Formaldehyde + Hydrogen peroxide (R01851, EC 1.8.3.4). Catalysed by methanethiol oxidase: BC1001_6070.
Anthranilate <=> Anthraniloyl-CoA. ATP + Anthranilate + CoA <=> AMP + Diphosphate + Anthraniloyl-CoA (R00982, EC 6.2.1.32). Catalysed by 2-aminobenzoate-CoA ligase: BC1001_4669.
Anthraniloyl-CoA <=> 2-Amino-5-oxocyclohex-1-enecarbonyl-CoA. Anthraniloyl-CoA + Oxygen + 2 NADH + 2 H+ <=> 2-Amino-5-oxocyclohex-1-enecarbonyl-CoA + H2O + 2 NAD+ (R03998, EC 1.14.13.40). Catalysed by anthraniloyl-CoA monooxygenase: BC1001_4662.
Anthraniloyl-CoA <=> 2-Amino-5-oxocyclohex-1-enecarbonyl-CoA. Anthraniloyl-CoA + Oxygen + 2 NADPH + 2 H+ <=> 2-Amino-5-oxocyclohex-1-enecarbonyl-CoA + H2O + 2 NADP+ (R03999, EC 1.14.13.40). Catalysed by anthraniloyl-CoA monooxygenase: BC1001_4662.
Nitrogen <=> Ammonia. 16 ATP + Nitrogen + 8 Reduced ferredoxin + 8 H+ + 16 H2O <=> 16 Orthophosphate + 16 ADP + 8 Oxidized ferredoxin + 2 Ammonia + Hydrogen (R05185, EC 1.18.6.1). Catalysed by nitrogenase molybdenum-iron protein alpha chain: nifD2; nitrogenase iron protein NifH: nifH1, nifH2; nitrogenase molybdenum-iron protein beta chain: nifK.
Thiosulfate <=> Sulfite. Thiosulfate + Cyanide ion <=> Sulfite + Thiocyanate (R01931, EC 2.8.1.1). Catalysed by thiosulfate/3-mercaptopyruvate sulfurtransferase: BC1001_4950.
Thiosulfate <=> Tetrathionate. Tetrathionate + 2 e- <=> 2 Thiosulfate (R10150). Catalysed by tetrathionate reductase subunit B: BC1001_5744.
D-Glucose 1-phosphate <=> UDP-glucose. UTP + D-Glucose 1-phosphate <=> Diphosphate + UDP-glucose (R00289, EC 2.7.7.9). Catalysed by UTP--glucose-1-phosphate uridylyltransferase: BC1001_1641, BC1001_2447, BC1001_4624.
UDP-glucose <=> UDP-glucuronate. UDP-glucose + H2O + 2 NAD+ <=> UDP-glucuronate + 2 NADH + 2 H+ (R00286, EC 1.1.1.22). Catalysed by UDPglucose 6-dehydrogenase: BC1001_1658, BC1001_2627.
O-Phospho-L-serine <=> L-Serine. O-Phospho-L-serine + H2O <=> L-Serine + Orthophosphate (R00582, EC 3.1.3.3). Catalysed by phosphoserine phosphatase: BC1001_1738.
Ethanol <=> Acetaldehyde. Ethanol + NADP+ <=> Acetaldehyde + NADPH + H+ (R00746, EC 1.1.1.2). Catalysed by alcohol dehydrogenase (NADP+): BC1001_5652.
Ethanol <=> Acetaldehyde. Ethanol + NAD+ <=> Acetaldehyde + NADH + H+ (R00754, EC 1.1.1.1). Catalysed by alcohol dehydrogenase: BC1001_0843; S-(hydroxymethyl)glutathione dehydrogenase / alcohol dehydrogenase: BC1001_2901, flhA; alcohol dehydrogenase, propanol-preferring: BC1001_4057, BC1001_5006.
D-Fructose 1-phosphate <=> Glycerone phosphate. D-Fructose 1-phosphate <=> Glycerone phosphate + D-Glyceraldehyde (R02568, EC 4.1.2.13). Catalysed by fructose-bisphosphate aldolase, class I: BC1001_3634; fructose-bisphosphate aldolase, class II: BC1001_2923, BC1001_3957.
alpha-D-Glucose <=> beta-D-Glucose (R01602, EC 5.1.3.3). Catalysed by aldose 1-epimerase: BC1001_3046, BC1001_5063.
beta-D-Glucose <=> D-Glucono-1,5-lactone. beta-D-Glucose + NAD+ <=> D-Glucono-1,5-lactone + NADH + H+ (R01520, EC 1.1.1.47). Catalysed by glucose 1-dehydrogenase: BC1001_4605.
D-Glucono-1,5-lactone <=> D-Gluconic acid. D-Glucono-1,5-lactone + H2O <=> D-Gluconic acid (R01519, EC 3.1.1.17). Catalysed by gluconolactonase: BC1001_0567, BC1001_4344, BC1001_4435.
beta-D-Glucose <=> D-Glucono-1,5-lactone. beta-D-Glucose + NADP+ <=> D-Glucono-1,5-lactone + NADPH + H+ (R01521, EC 1.1.1.47). Catalysed by glucose 1-dehydrogenase: BC1001_4605.
beta-D-Glucose <=> beta-D-Glucose 6-phosphate. ATP + beta-D-Glucose <=> ADP + beta-D-Glucose 6-phosphate (R01600, EC 2.7.1.2). Catalysed by glucokinase: BC1001_0783.
beta-D-Glucose <=> beta-D-Glucose 6-phosphate. Polyphosphate + beta-D-Glucose <=> Polyphosphate + beta-D-Glucose 6-phosphate (R02187, EC 2.7.1.63). Catalysed by polyphosphate glucokinase: BC1001_4707.
alpha-D-Glucose <=> alpha-D-Glucose 6-phosphate. ATP + alpha-D-Glucose <=> ADP + alpha-D-Glucose 6-phosphate (R01786, EC 2.7.1.2). Catalysed by glucokinase: BC1001_0783.
alpha-D-Glucose <=> alpha-D-Glucose 6-phosphate. Polyphosphate + alpha-D-Glucose <=> Polyphosphate + alpha-D-Glucose 6-phosphate (R02189, EC 2.7.1.63). Catalysed by polyphosphate glucokinase: BC1001_4707.
D-Glucose 1-phosphate <=> alpha-D-Glucose 6-phosphate (R00959, EC 5.4.2.2). Catalysed by phosphomannomutase / phosphoglucomutase: BC1001_0692.
Butanal <=> Butanoyl-CoA. Butanal + CoA + NAD+ <=> Butanoyl-CoA + NADH + H+ (R01172, EC 1.2.1.10). Catalysed by acetaldehyde dehydrogenase: BC1001_0835, BC1001_3832.
Butanoyl-CoA <=> Crotonoyl-CoA. Butanoyl-CoA + NAD+ <=> Crotonoyl-CoA + NADH + H+ (R01171, EC 1.3.1.44). Catalysed by enoyl-[acyl-carrier protein] reductase / trans-2-enoyl-CoA reductase (NAD+): BC1001_1626.
Butanoyl-CoA <=> Crotonoyl-CoA. Butanoyl-CoA + FAD <=> FADH2 + Crotonoyl-CoA (R01175, EC 1.3.8.1). Catalysed by butyryl-CoA dehydrogenase: BC1001_0189.
myo-Inositol <=> 2,4,6/3,5-Pentahydroxycyclohexanone. myo-Inositol + NAD+ <=> 2,4,6/3,5-Pentahydroxycyclohexanone + NADH + H+ (R01183, EC 1.1.1.18). Catalysed by myo-inositol 2-dehydrogenase / D-chiro-inositol 1-dehydrogenase: BC1001_2449, BC1001_2450.
2,4,6/3,5-Pentahydroxycyclohexanone <=> 3D-3,5/4-Trihydroxycyclohexane-1,2-dione. 2,4,6/3,5-Pentahydroxycyclohexanone <=> 3D-3,5/4-Trihydroxycyclohexane-1,2-dione + H2O (R02782, EC 4.2.1.44). Catalysed by inosose dehydratase: BC1001_2457.
3D-3,5/4-Trihydroxycyclohexane-1,2-dione <=> 5-Deoxy-D-glucuronate. 3D-3,5/4-Trihydroxycyclohexane-1,2-dione + H2O <=> 5-Deoxy-D-glucuronate (R08603, EC 3.7.1.22). Catalysed by 3D-(3,5/4)-trihydroxycyclohexane-1,2-dione acylhydrolase (decyclizing): BC1001_2456.
5-Deoxy-D-glucuronate <=> 2-Deoxy-5-keto-D-gluconic acid (R08503, EC 5.3.1.30). Catalysed by 5-deoxy-glucuronate isomerase: BC1001_2458.
2-Deoxy-5-keto-D-gluconic acid <=> 2-Deoxy-5-keto-D-gluconic acid 6-phosphate. 2-Deoxy-5-keto-D-gluconic acid + ATP <=> 2-Deoxy-5-keto-D-gluconic acid 6-phosphate + ADP (R05661, EC 2.7.1.92). Catalysed by 5-dehydro-2-deoxygluconokinase: BC1001_2455.
Benzoyl phosphate <=> Benzoate. Benzoyl phosphate + H2O <=> Benzoate + Orthophosphate (R01421, EC 3.6.1.7). Catalysed by acylphosphatase: BC1001_4749.
Cholesterol <=> Cholest-4-en-3-one. Cholesterol + Oxygen <=> Cholest-4-en-3-one + Hydrogen peroxide (R01459, EC 1.1.3.6). Catalysed by cholesterol oxidase: BC1001_5582.

Name of this pathway: Microbial metabolism in diverse environments - Burkholderia sp. CCGE1001
KEGG pathway bug01120
